Path2Models BMID000000142593: Tropane, piperidine and pyridine alkaloid biosynthesis
Organism: Brucella melitensis NI
3 reactions and 4 genes.
The model assigns no subsystems; reactions are grouped by the KEGG pathway of their KEGG reaction, so a group may be only a fragment of its pathway. Arrows are two-way because the pipeline did not curate directions.

reaction | equation | compartment | EC | gene rule | PMID
L-Phenylalanine:2-oxoglutarate aminotransferase | 2-oxoglutarate + L-phenylalanine ⇌ keto-phenylpyruvate + L-glutamate | intracellular | 2.6.1.1, 2.6.1.24, 2.6.1.42, 2.6.1.5, 2.6.1.57, 2.6.1.58, 2.6.1.60, 2.6.1.7, 2.6.1.9 | BMNI_I0638 or BMNI_I1891 or BMNI_I1443 | -
L-phenylalanine:pyruvate aminotransferase | pyruvate + L-phenylalanine ⇌ keto-phenylpyruvate + L-alanine zwitterion | intracellular | 2.6.1.58 | BMNI_I0638 or BMNI_I1443 or BMNI_I1891 | -
putrescine:putrescine 4-aminobutyltransferase (ammonia-forming) | NH4(+) + sym-homospermidinium(3+) ⇌ 2 putrescine | intracellular | 2.5.1.44 | BMNI_II0076 | -

Genes: BMNI_I0638, BMNI_I1891, BMNI_I1443, BMNI_II0076